Pathway: Metabolic pathways - Neomoorella thermoacetica DSM 521 (part 4 of 5)
KEGG pathway mtho01100
Organism: Neomoorella thermoacetica DSM 521 (Prokaryotes > Bacteria > Clostridia > Neomoorella)
Derived from the reference map by orthology, which does not show that the pathway is active here.

## Further reactions
* 4-Hydroxy-3-polyprenylbenzoate <=> 2-Polyprenylphenol. 2-Polyprenylphenol + CO2 <=> 4-Hydroxy-3-polyprenylbenzoate (R04985, EC 4.1.1.98). Catalysed by 4-hydroxy-3-polyprenylbenzoate decarboxylase: ubiD (MOTHE_c00990); flavin prenyltransferase: pad1.
* 2-Methoxy-6-all-trans-polyprenyl-1,4-benzoquinol <=> 5-Methoxy-2-methyl-3-(all-trans-polyprenyl)benzene-1,4-diol. S-Adenosyl-L-methionine + 2-Methoxy-6-all-trans-polyprenyl-1,4-benzoquinol <=> S-Adenosyl-L-homocysteine + 5-Methoxy-2-methyl-3-(all-trans-polyprenyl)benzene-1,4-diol (R09737, EC 2.1.1.201). Catalysed by demethylmenaquinone methyltransferase / 2-methoxy-6-polyprenyl-1,4-benzoquinol methylase: ubiE2.
* Xylitol <=> D-Xylulose. Xylitol + NAD+ <=> D-Xylulose + NADH + H+ (R01896, EC 1.1.1.14). Catalysed by L-iditol 2-dehydrogenase: gutB (MOTHE_c23370).
* D-Xylulose <=> D-Xylulose 5-phosphate. ATP + D-Xylulose <=> ADP + D-Xylulose 5-phosphate (R01639, EC 2.7.1.17). Catalysed by xylulokinase: xylB2 (MOTHE_c20700).
* N-Succinyl-2-L-amino-6-oxoheptanedioate <=> N-Succinyl-LL-2,6-diaminoheptanedioate. N-Succinyl-LL-2,6-diaminoheptanedioate + 2-Oxoglutarate <=> N-Succinyl-2-L-amino-6-oxoheptanedioate + L-Glutamate (R04475, EC 2.6.1.17). Catalysed by acetylornithine/N-succinyldiaminopimelate aminotransferase: argD.
* Phenylacetic acid <=> Phenylacetyl-CoA. ATP + Phenylacetic acid + CoA <=> AMP + Diphosphate + Phenylacetyl-CoA (R02539, EC 6.2.1.30). Catalysed by phenylacetate-CoA ligase: paaK1 (MOTHE_c04530), MOTHE_c08890, paaK2 (MOTHE_c23470).
* L-Formylkynurenine <=> L-Kynurenine. L-Formylkynurenine + H2O <=> Formate + L-Kynurenine (R01959, EC 3.5.1.9). Catalysed by arylformamidase: kynB (MOTHE_c23720).
* Oxaloacetate + Propanoyl-CoA <=> 2-Methylcitrate. 2-Methylcitrate + CoA <=> Propanoyl-CoA + Oxaloacetate + H2O (R00931, EC 2.3.3.5). Catalysed by 2-methylcitrate synthase: citA.
* (Z)-But-2-ene-1,2,3-tricarboxylate <=> (2S,3R)-3-Hydroxybutane-1,2,3-tricarboxylate. (2S,3R)-3-Hydroxybutane-1,2,3-tricarboxylate <=> (Z)-But-2-ene-1,2,3-tricarboxylate + H2O (R04425, EC 4.2.1.99). Catalysed by aconitate hydratase A / 2-methylisocitrate dehydratase: dmdA1.
* L-Leucine <=> 4-Methyl-2-oxopentanoate. L-Leucine + 2-Oxoglutarate <=> 4-Methyl-2-oxopentanoate + L-Glutamate (R01090, EC 2.6.1.42). Catalysed by branched-chain amino acid aminotransferase: ilvE2.
* Oxaloacetate <=> L-Aspartate. L-Aspartate + 2-Oxoglutarate <=> Oxaloacetate + L-Glutamate (R00355, EC 2.6.1.1). Catalysed by aspartate aminotransferase: MOTHE_c14800.
* CO2 <=> Formylmethanofuran. Formylmethanofuran + 2 Oxidized ferredoxin + H2O <=> Methanofuran + 2 Reduced ferredoxin + CO2 + 2 H+ (R03015, EC 1.2.7.12). Catalysed by formylmethanofuran dehydrogenase subunit E: MOTHE_c14560.
* Coenzyme M 7-mercaptoheptanoylthreonine-phosphate heterodisulfide <=> Coenzyme B + Coenzyme M. Coenzyme B + Coenzyme M + 2 Oxidized ferredoxin <=> Coenzyme M 7-mercaptoheptanoylthreonine-phosphate heterodisulfide + 2 Reduced ferredoxin + 2 H+ (R11931, EC 1.8.7.3). Catalysed by heterodisulfide reductase subunit A2: rsxB1 (MOTHE_c03770), ndhI3 (MOTHE_c07570), sfrB1 (MOTHE_c11700), MOTHE_c14420; heterodisulfide reductase subunit B2: MOTHE_c03760, lutA2 (MOTHE_c07550), MOTHE_c11710; heterodisulfide reductase subunit C2: glpC1 (MOTHE_c03750), MOTHE_c07540, MOTHE_c11720.
* Coenzyme M 7-mercaptoheptanoylthreonine-phosphate heterodisulfide <=> Coenzyme B + Coenzyme M. Coenzyme B + Coenzyme M + 2 Coenzyme F420 + 2 Reduced ferredoxin + 2 H+ <=> Coenzyme M 7-mercaptoheptanoylthreonine-phosphate heterodisulfide + 2 Reduced coenzyme F420 + 2 Oxidized ferredoxin (R11928, EC 1.8.98.4). Catalysed by heterodisulfide reductase subunit A2: rsxB1, ndhI3, sfrB1, MOTHE_c14420; heterodisulfide reductase subunit B2: MOTHE_c03760, lutA2, MOTHE_c11710; heterodisulfide reductase subunit C2: glpC1, MOTHE_c07540, MOTHE_c11720.
* Coenzyme M 7-mercaptoheptanoylthreonine-phosphate heterodisulfide <=> Coenzyme B + Coenzyme M. Coenzyme B + Coenzyme M + 2 Reduced ferredoxin + 2 H+ <=> Coenzyme M 7-mercaptoheptanoylthreonine-phosphate heterodisulfide + 2 Oxidized ferredoxin + 2 Hydrogen (R11943, EC 1.8.98.5). Catalysed by heterodisulfide reductase subunit A2: rsxB1, ndhI3, sfrB1, MOTHE_c14420; heterodisulfide reductase subunit B2: MOTHE_c03760, lutA2, MOTHE_c11710; heterodisulfide reductase subunit C2: glpC1, MOTHE_c07540, MOTHE_c11720; F420-non-reducing hydrogenase iron-sulfur subunit: MOTHE_c03780, MOTHE_c07580, MOTHE_c11690.
* Coenzyme M 7-mercaptoheptanoylthreonine-phosphate heterodisulfide <=> Coenzyme B + Coenzyme M. Coenzyme B + Coenzyme M + 2 Reduced ferredoxin + 2 CO2 + 2 H+ <=> Coenzyme M 7-mercaptoheptanoylthreonine-phosphate heterodisulfide + 2 Oxidized ferredoxin + 2 Formate (R11944, EC 1.8.98.6). Catalysed by heterodisulfide reductase subunit A2: rsxB1, ndhI3, sfrB1, MOTHE_c14420; heterodisulfide reductase subunit B2: MOTHE_c03760, lutA2, MOTHE_c11710; heterodisulfide reductase subunit C2: glpC1, MOTHE_c07540, MOTHE_c11720; F420-non-reducing hydrogenase iron-sulfur subunit: MOTHE_c03780, MOTHE_c07580, MOTHE_c11690.
* N-Acetylornithine + Carbamoyl phosphate <=> N-Acetyl-L-citrulline. Carbamoyl phosphate + N-Acetylornithine <=> Orthophosphate + N-Acetyl-L-citrulline (R07245, EC 2.1.3.9). Catalysed by N-acetylornithine carbamoyltransferase: argF' (MOTHE_c20390).
* Anthraniloyl-CoA <=> 2-Methylquinolin-4-ol. Anthraniloyl-CoA + 2 Malonyl-CoA <=> 2-Methylquinolin-4-ol + 3 CO2 + 3 CoA (R12049, EC 2.3.1.-). Catalysed by acyl carrier protein: acpP (MOTHE_c09050).
* Indoleglycerol phosphate <=> Indole. Indoleglycerol phosphate <=> Indole + D-Glyceraldehyde 3-phosphate (R02340, EC 4.2.1.20). Catalysed by tryptophan synthase alpha chain: trpA; tryptophan synthase beta chain: trpB.
* Nitrogen <=> Ammonia. 16 ATP + Nitrogen + 8 Reduced ferredoxin + 8 H+ + 16 H2O <=> 16 Orthophosphate + 16 ADP + 8 Oxidized ferredoxin + 2 Ammonia + Hydrogen (R05185, EC 1.18.6.1). Catalysed by nitrogenase molybdenum-iron protein alpha chain: vnfD (MOTHE_c04980).
* 7-Carboxy-7-carbaguanine <=> 7-Cyano-7-carbaguanine. 2 ATP + Ammonia + 7-Carboxy-7-carbaguanine <=> 2 AMP + 2 Diphosphate + 7-Cyano-7-carbaguanine (R09978, EC 6.3.4.20). Catalysed by 7-cyano-7-deazaguanine synthase: queC (MOTHE_c23010).
* Acetate <=> Acetyl-CoA. ATP + Acetate + CoA <=> AMP + Diphosphate + Acetyl-CoA (R00235, EC 6.2.1.1). Catalysed by acetyl-CoA synthetase: acsA (MOTHE_c22290).
* Acetyl-CoA <=> 5-Methyl-5,6,7,8-tetrahydromethanopterin. Acetyl-CoA + 5,6,7,8-Tetrahydromethanopterin <=> CoA + 5-Methyl-5,6,7,8-tetrahydromethanopterin + CO (R09096). Catalysed by acetyl-CoA decarbonylase/synthase, CODH/ACS complex subunit delta: acsD; acetyl-CoA decarbonylase/synthase, CODH/ACS complex subunit gamma: acsC1.
* D-Glucose 1-phosphate <=> UDP-glucose. UTP + D-Glucose 1-phosphate <=> Diphosphate + UDP-glucose (R00289, EC 2.7.7.9). Catalysed by UTP--glucose-1-phosphate uridylyltransferase: gtaB (MOTHE_c13540).
* Cadaverine <=> 5-Aminopentanal. Cadaverine + 2-Oxoglutarate <=> 5-Aminopentanal + L-Glutamate (R12214, EC 2.6.1.82). Catalysed by putrescine aminotransferase: patA3 (MOTHE_c17990).
* Thiamin monophosphate <=> Thiamine. Thiamin monophosphate + H2O <=> Thiamine + Orthophosphate (R02135, EC 3.1.3.100). Catalysed by ribosome biogenesis GTPase / thiamine phosphate phosphatase: rsgA (MOTHE_c08660).
* 5,6-Dihydrouracil <=> 3-Ureidopropionate. 5,6-Dihydrouracil + H2O <=> 3-Ureidopropionate (R02269, EC 3.5.2.2). Catalysed by dihydropyrimidinase: hyuA (MOTHE_c20400).
* (R)-5,6-Dihydrothymine <=> (R)-3-Ureidoisobutyrate. (R)-5,6-Dihydrothymine + H2O <=> (R)-3-Ureidoisobutyrate (R03055, EC 3.5.2.2). Catalysed by dihydropyrimidinase: hyuA.
* Dethiobiotin <=> Biotin. Dethiobiotin + Sulfur donor + 2 S-Adenosyl-L-methionine + 2 e- + 2 H+ <=> Biotin + 2 L-Methionine + 2 5'-Deoxyadenosine (R01078, EC 2.8.1.6). Catalysed by biotin synthase: bioB2 (MOTHE_c17460).
* Ammonia <=> L-Glutamine. ATP + L-Glutamate + Ammonia <=> ADP + Orthophosphate + L-Glutamine (R00253, EC 6.3.1.2). Catalysed by glutamine synthetase: glnA1 (MOTHE_c12770), glnA2 (MOTHE_c12800), glnA3 (MOTHE_c17780), glnA4 (MOTHE_c23700).
* Phosphoenolpyruvate <=> (2R)-O-Phospho-3-sulfolactate. (2R)-O-Phospho-3-sulfolactate <=> Sulfite + Phosphoenolpyruvate (R07476, EC 4.4.1.19). Catalysed by phosphosulfolactate synthase: yitD (MOTHE_c01240).
* (2R)-O-Phospho-3-sulfolactate <=> (2R)-3-Sulfolactate. (2R)-O-Phospho-3-sulfolactate + H2O <=> (2R)-3-Sulfolactate + Orthophosphate (R05789, EC 3.1.3.71). Catalysed by 2-phosphosulfolactate phosphatase: comB (MOTHE_c01250).
* D-Glyceraldehyde <=> D-Glycerate. D-Glyceraldehyde + H2O + Oxidized ferredoxin <=> D-Glycerate + H+ + Reduced ferredoxin (R08571, EC 1.2.7.5). Catalysed by aldehyde:ferredoxin oxidoreductase: MOTHE_c01660, ydhV1 (MOTHE_c06620), ydhV2 (MOTHE_c23710).
* O-Phospho-L-homoserine <=> L-Threonine. O-Phospho-L-homoserine + H2O <=> L-Threonine + Orthophosphate (R01466, EC 4.2.3.1). Catalysed by threonine synthase: thrC1 (MOTHE_c12900), thrC2 (MOTHE_c20410).
* L-Serine <=> Pyruvate. L-Serine <=> Pyruvate + Ammonia (R00220, EC 4.3.1.17). Catalysed by L-serine dehydratase: sdhA (MOTHE_c19850), sdhB (MOTHE_c19860).
* Decaprenol phosphate + UDP-N-acetyl-D-glucosamine <=> GlcNAc-pyrophosphoryldecaprenol. UDP-N-acetyl-D-glucosamine + Decaprenol phosphate <=> UMP + GlcNAc-pyrophosphoryldecaprenol (R12075, EC 2.7.8.35). Catalysed by UDP-GlcNAc:undecaprenyl-phosphate/decaprenyl-phosphate GlcNAc-1-phosphate transferase: tagO (MOTHE_c02300).
* GDP-4-dehydro-6-deoxy-D-mannose <=> GDP-4-amino-4,6-dideoxy-alpha-D-mannose. GDP-4-amino-4,6-dideoxy-alpha-D-mannose + 2-Oxoglutarate <=> GDP-4-dehydro-6-deoxy-D-mannose + L-Glutamate (R10460, EC 2.6.1.102). Catalysed by perosamine synthetase: epsN (MOTHE_c06960).
* Sulfite <=> Hydrogen sulfide. Hydrogen sulfide + 3 NADP+ + 3 H2O <=> Sulfite + 3 NADPH + 3 H+ (R00858, EC 1.8.1.2). Catalysed by anaerobic sulfite reductase subunit C: asrC1 (MOTHE_c11380); anaerobic sulfite reductase subunit A: asrA2 (MOTHE_c11400); anaerobic sulfite reductase subunit B: asrB2 (MOTHE_c11390).
* 1-Acyl-sn-glycerol 3-phosphate <=> Phosphatidate. Phosphatidate + CoA <=> 1-Acyl-sn-glycerol 3-phosphate + Acyl-CoA (R02241, EC 2.3.1.51). Catalysed by 1-acyl-sn-glycerol-3-phosphate acyltransferase: plsC (MOTHE_c13150).
* (S)-1-Pyrroline-5-carboxylate <=> L-Proline. L-Proline + NAD+ <=> (S)-1-Pyrroline-5-carboxylate + NADH + H+ (R01248, EC 1.5.1.2). Catalysed by pyrroline-5-carboxylate reductase: proC.
* Methanol <=> 2-(Methylthio)ethanesulfonate. Methanol + Coenzyme M <=> 2-(Methylthio)ethanesulfonate + H2O (R09098, EC 2.1.1.90). Catalysed by methanol---5-hydroxybenzimidazolylcobamide Co-methyltransferase: MOTHE_c11860.
* L-Arogenate <=> L-Phenylalanine. L-Arogenate <=> L-Phenylalanine + H2O + CO2 (R00691, EC 4.2.1.51). Catalysed by prephenate dehydratase: pheA.
* 2,4-Diacetamido-2,4,6-trideoxy-D-mannopyranose <=> N,N'-Diacetyllegionaminate. 2,4-Diacetamido-2,4,6-trideoxy-D-mannopyranose + Phosphoenolpyruvate + H2O <=> N,N'-Diacetyllegionaminate + Orthophosphate (R10304, EC 2.5.1.101). Catalysed by N,N'-diacetyllegionaminate synthase: legI (MOTHE_c07000).
* CO <=> Acetyl-CoA. Acetyl-CoA + Tetrahydrosarcinapterin <=> CoA + 5-Methyl-H4SPT + CO (R10219). Catalysed by acetyl-CoA decarbonylase/synthase, CODH/ACS complex subunit delta: acsD; acetyl-CoA decarbonylase/synthase, CODH/ACS complex subunit gamma: acsC1.
* Nitrate <=> Nitrite. Nitrite + H2O + 2 Oxidized ferredoxin <=> Nitrate + 2 Reduced ferredoxin (R00791, EC 1.7.7.2). Catalysed by ferredoxin-nitrate reductase: narB (MOTHE_c19470).
* Starch <=> D-Glucose 1-phosphate. Starch + Orthophosphate <=> Amylose + D-Glucose 1-phosphate (R02111, EC 2.4.1.1). Catalysed by glycogen phosphorylase: glgP (MOTHE_c18820); 4-alpha-glucanotransferase: malQ (MOTHE_c18800).
* UDP-N-acetyl-alpha-D-glucosamine <=> UDP-N-acetyl-D-mannosamine (R00420, EC 5.1.3.14). Catalysed by UDP-N-acetylglucosamine 2-epimerase (non-hydrolysing): mnaA (MOTHE_c24660).
* Hexadecanoic acid <=> Palmitoyl-CoA. ATP + Hexadecanoic acid + CoA <=> AMP + Palmitoyl-CoA + Diphosphate (R01280, EC 6.2.1.3). Catalysed by long-chain-fatty-acid---CoA ligase: lcfB1 (MOTHE_c04420).
* Ubiquinone + NADH + H+ => Ubiquinol + NAD+. Ubiquinone + NADH + H+ + 4 H+ <=> Ubiquinol + NAD+ + 4 H+ (R11945, EC 7.1.1.2). Catalysed by NADH-quinone oxidoreductase subunit B: nqo6 (MOTHE_c09350); NADH-quinone oxidoreductase subunit C: nqo5 (MOTHE_c09360); NADH-quinone oxidoreductase subunit D: nqo4 (MOTHE_c09370); NADH-quinone oxidoreductase subunit E: hndA2 (MOTHE_c19210); NADH-quinone oxidoreductase subunit G: sfrA2 (MOTHE_c23880); NADH-quinone oxidoreductase subunit H: nuoH (MOTHE_c09380); NADH-quinone oxidoreductase subunit I: ndhI2 (MOTHE_c02480), nqo9 (MOTHE_c09390); NADH-quinone oxidoreductase subunit K: nuoK (MOTHE_c09410); NADH-quinone oxidoreductase subunit L: MOTHE_c09420; NADH-quinone oxidoreductase subunit M: ndhD1 (MOTHE_c09430); NADH-quinone oxidoreductase subunit N: nuoN (MOTHE_c09440); NAD(P)H-quinone oxidoreductase subunit 3: ndhC (MOTHE_c09340).
* D-Ribose 5-phosphate <=> 5-Phospho-alpha-D-ribose 1-diphosphate. ATP + D-Ribose 5-phosphate <=> AMP + 5-Phospho-alpha-D-ribose 1-diphosphate (R01049, EC 2.7.6.1). Catalysed by ribose-phosphate pyrophosphokinase: prs (MOTHE_c00800).
* D-Ribose 5-phosphate + D-Glyceraldehyde 3-phosphate + L-Glutamine <=> Pyridoxal phosphate. D-Ribose 5-phosphate + D-Glyceraldehyde 3-phosphate + L-Glutamine <=> Pyridoxal phosphate + L-Glutamate + 3 H2O + Orthophosphate (R10089, EC 4.3.3.6). Catalysed by pyridoxal 5'-phosphate synthase pdxS subunit: pdxS (MOTHE_c00070); pyridoxal 5'-phosphate synthase pdxT subunit: pdxT (MOTHE_c00080).
* 2-Oxoadipate <=> Glutaryl-CoA. 2-Oxoadipate + CoA + NAD+ <=> Glutaryl-CoA + CO2 + NADH + H+ (R01933, EC 1.2.1.-). Catalysed by dihydrolipoyl dehydrogenase: lpd.
* Malonyl-[acyl-carrier protein] + Hexadecanoyl-[acp] <=> 3-Oxostearoyl-[acp]. Hexadecanoyl-[acp] + Malonyl-[acyl-carrier protein] <=> 3-Oxostearoyl-[acp] + Acyl-carrier protein + CO2 (R07762, EC 2.3.1.179). Catalysed by 3-oxoacyl-[acyl-carrier-protein] synthase II: fabF.
* 3-Oxostearoyl-[acp] <=> (3R)-3-Hydroxyoctadecanoyl-[acyl-carrier protein]. 3-Oxostearoyl-[acp] + NADPH + H+ <=> (3R)-3-Hydroxyoctadecanoyl-[acyl-carrier protein] + NADP+ (R07763, EC 1.1.1.100). Catalysed by 3-oxoacyl-[acyl-carrier protein] reductase: fabG1, fabG2, fabG3.
* (3R)-3-Hydroxyoctadecanoyl-[acyl-carrier protein] <=> (2E)-Octadecenoyl-[acp]. (3R)-3-Hydroxyoctadecanoyl-[acyl-carrier protein] <=> (2E)-Octadecenoyl-[acp] + H2O (R07764, EC 2.3.1.-, 4.2.1.-). Catalysed by 3-hydroxyacyl-[acyl-carrier-protein] dehydratase: fabZ.
* (2E)-Octadecenoyl-[acp] <=> Octadecanoyl-[acyl-carrier protein]. (2E)-Octadecenoyl-[acp] + NADH + H+ <=> Octadecanoyl-[acyl-carrier protein] + NAD+ (R07765, EC 1.3.1.9). Catalysed by enoyl-[acyl-carrier protein] reductase II: MOTHE_c09020.
* Octanoic acid <=> [Lipoyl-carrier protein E2]-N6-octanoyl-L-lysine. ATP + Octanoic acid + Lipoyl-carrier protein E2 <=> [Lipoyl-carrier protein E2]-N6-octanoyl-L-lysine + AMP + Diphosphate (R12429, EC 6.3.1.20). Catalysed by lipoate---protein ligase: lplA (MOTHE_c03790).
* Retinol <=> Retinal. Retinol + NAD+ <=> Retinal + NADH + H+ (R02124, EC 1.1.1.1). Catalysed by alcohol dehydrogenase: adhA (MOTHE_c19490).
* CoA <=> Acyl-carrier protein. CoA + Apo-[acyl-carrier protein] <=> Adenosine 3',5'-bisphosphate + Acyl-carrier protein (R01625, EC 2.7.8.7). Catalysed by holo-[acyl-carrier protein] synthase: acpS (MOTHE_c22280).
* Propanoyl-CoA <=> Propanoyl phosphate. Propanoyl-CoA + Orthophosphate <=> Propanoyl phosphate + CoA (R00921, EC 2.3.1.8). Catalysed by putative phosphotransacetylase: pduL1, pduL2.
* Fumarate <=> L-Aspartate. L-Aspartate <=> Fumarate + Ammonia (R00490, EC 4.3.1.1). Catalysed by aspartate ammonia-lyase: aspA (MOTHE_c12540).
* L-Glutamate <=> L-Glutamine. L-Glutamine + H2O <=> L-Glutamate + Ammonia (R00256, EC 3.5.1.2, 6.3.5.5). Catalysed by carbamoyl-phosphate synthase large subunit: purD1, carB; carbamoyl-phosphate synthase small subunit: carA; phosphoribosylformylglycinamidine synthase subunit PurQ / glutaminase: purQ.
* L-Glutamate <=> D-Glutamate (R00260, EC 5.1.1.3). Catalysed by glutamate racemase: murI2 (MOTHE_c04580).
* 2-Oxoglutarate <=> L-Glutamate. 2 L-Glutamate + NADP+ <=> L-Glutamine + 2-Oxoglutarate + NADPH + H+ (R00114, EC 1.4.1.13). Catalysed by glutamate synthase (NADPH) small chain: gltD1.
* (4R)-4-Hydroxy-2-oxoglutarate <=> L-erythro-4-Hydroxyglutamate. L-erythro-4-Hydroxyglutamate + 2-Oxoglutarate <=> (4R)-4-Hydroxy-2-oxoglutarate + L-Glutamate (R05052, EC 2.6.1.1). Catalysed by aspartate aminotransferase: MOTHE_c14800.
* Glyoxylate <=> Glycolate. Glycolate + Acceptor <=> Glyoxylate + Reduced acceptor (R00476, EC 1.1.99.14). Catalysed by glycolate dehydrogenase FAD-linked subunit: MOTHE_c00410, MOTHE_c23830; glycolate dehydrogenase iron-sulfur subunit: lutA1, glpC2.
* Ammonia <=> Hydroxylamine. Ammonia + NAD+ + H2O <=> Hydroxylamine + NADH + H+ (R00143, EC 1.7.99.1). Catalysed by hydroxylamine reductase: hcp (MOTHE_c01430).
* Ammonia <=> Carbamoyl phosphate. ATP + Ammonia + HCO3- <=> ADP + Carbamoyl phosphate + H2O (R00150, EC 2.7.2.2). Catalysed by carbamate kinase: arcC11 (MOTHE_c19870), arcC12 (MOTHE_c21710).
* Acetate <=> Acetyl-CoA. ATP + Acetate + CoA <=> ADP + Acetyl-CoA + Orthophosphate (R00229, EC 6.2.1.13). Catalysed by acetate---CoA ligase (ADP-forming): sucD1 (MOTHE_c03090).
* Acetate <=> Acetyl adenylate. ATP + Acetate <=> Diphosphate + Acetyl adenylate (R00316, EC 6.2.1.1). Catalysed by acetyl-CoA synthetase: acsA.
* Acetyl adenylate <=> Acetyl-CoA. Acetyl adenylate + CoA <=> AMP + Acetyl-CoA (R00236, EC 6.2.1.1). Catalysed by acetyl-CoA synthetase: acsA.
* (S)-Lactate <=> Lactoyl-CoA. Lactoyl-CoA + Propanoate <=> (S)-Lactate + Propanoyl-CoA (R01449, EC 2.8.3.1). Catalysed by propionate CoA-transferase: ydiF (MOTHE_c12400).
* (S)-Lactate <=> (R)-Lactate (R01450, EC 5.1.2.1). Catalysed by lactate racemase: MOTHE_c19640.
* Acetyl phosphate <=> Acetate. Acetyl phosphate + H2O <=> Acetate + Orthophosphate (R00317, EC 3.6.1.7). Catalysed by acylphosphatase: acyP (MOTHE_c11940).
* Pyruvate <=> (S)-Lactate. (S)-Lactate + NAD+ <=> Pyruvate + NADH + H+ (R00703, EC 1.1.1.27). Catalysed by L-lactate dehydrogenase: ldh (MOTHE_c18540).
* Pyruvate <=> L-Cysteine. L-Cysteine + H2O <=> Hydrogen sulfide + Pyruvate + Ammonia (R00782, EC 4.4.1.13). Catalysed by cysteine-S-conjugate beta-lyase: metC.
* L-Cystine <=> Thiocysteine. L-Cystine + H2O <=> Pyruvate + Ammonia + Thiocysteine (R02408, EC 4.4.1.13). Catalysed by cysteine-S-conjugate beta-lyase: metC.
* L-Cysteate <=> 3-Sulfopyruvate. L-Cysteate + 2-Oxoglutarate <=> 3-Sulfopyruvate + L-Glutamate (R02433, EC 2.6.1.1). Catalysed by aspartate aminotransferase: MOTHE_c14800.
* D-Alanine <=> D-Alanyl-D-alanine. ATP + 2 D-Alanine <=> ADP + Orthophosphate + D-Alanyl-D-alanine (R01150, EC 6.3.2.4). Catalysed by D-alanine-D-alanine ligase: ddlB (MOTHE_c11040).
* 3-Sulfinylpyruvate <=> 3-Sulfino-L-alanine. 3-Sulfino-L-alanine + 2-Oxoglutarate <=> 3-Sulfinylpyruvate + L-Glutamate (R02619, EC 2.6.1.1). Catalysed by aspartate aminotransferase: MOTHE_c14800.
* L-Cysteine + [Enzyme]-cysteine <=> [Enzyme]-S-sulfanylcysteine. [Enzyme]-cysteine + L-Cysteine <=> [Enzyme]-S-sulfanylcysteine + L-Alanine (R07460, EC 2.8.1.7). Catalysed by cysteine desulfurase: iscS1 (MOTHE_c02100), iscS2 (MOTHE_c16590).
* Mercaptopyruvate <=> L-Cysteine. L-Cysteine + 2-Oxoglutarate <=> Mercaptopyruvate + Glutamate (R00896, EC 2.6.1.1). Catalysed by aspartate aminotransferase: MOTHE_c14800.
* Phosphoenolpyruvate <=> Pyruvate. Nucleoside triphosphate + Pyruvate <=> NDP + Phosphoenolpyruvate (R02320, EC 2.7.1.40). Catalysed by pyruvate kinase: pyk.
* Oxaloacetate <=> Pyruvate. Oxaloacetate + 2 Sodium cation <=> Pyruvate + CO2 + 2 Sodium cation (R12212, EC 7.2.4.2). Catalysed by oxaloacetate decarboxylase (Na+ extruding) subunit alpha: cfiA (MOTHE_c15180).
* L-Threonine <=> L-Threonine O-3-phosphate. L-Threonine + ATP <=> L-Threonine O-3-phosphate + ADP (R06531, EC 2.7.1.177). Catalysed by L-threonine kinase: pduX (MOTHE_c10630).
* L-Threonine O-3-phosphate <=> D-1-Aminopropan-2-ol O-phosphate. L-Threonine O-3-phosphate <=> D-1-Aminopropan-2-ol O-phosphate + CO2 (R06530, EC 4.1.1.81). Catalysed by threonine-phosphate decarboxylase: cobD (MOTHE_c10640).
* Glyoxylate <=> Glycolate. Glycolate + NAD+ <=> Glyoxylate + NADH + H+ (R00717, EC 1.1.1.26). Catalysed by glyoxylate reductase: MOTHE_c19930.
* 2-Oxoglutarate <=> Succinyl-CoA. 2-Oxoglutarate + CoA + NAD+ <=> Succinyl-CoA + CO2 + NADH + H+ (R08549, EC 1.2.1.105). Catalysed by dihydrolipoyl dehydrogenase: lpd.
* D-Glutamate <=> D-Glutamine. D-Glutamine + H2O <=> D-Glutamate + Ammonia (R01579, EC 3.5.1.2). Catalysed by phosphoribosylformylglycinamidine synthase subunit PurQ / glutaminase: purQ.
* 5'-Methylthioadenosine <=> 5'-S-Methyl-5'-thioinosine. 5'-Methylthioadenosine + H2O <=> 5'-S-Methyl-5'-thioinosine + Ammonia (R09660, EC 3.5.4.31). Catalysed by 5-methylthioadenosine/S-adenosylhomocysteine deaminase: mtaD1 (MOTHE_c09200), triA (MOTHE_c12020), MOTHE_c12840.
* 5'-S-Methyl-5'-thioinosine <=> S-Methyl-5-thio-D-ribose 1-phosphate. 5'-S-Methyl-5'-thioinosine + Orthophosphate <=> Hypoxanthine + S-Methyl-5-thio-D-ribose 1-phosphate (R09668, EC 2.4.2.44). Catalysed by 5'-methylthioinosine phosphorylase: MOTHE_c06440.
* Itaconate <=> Itaconyl-CoA. ATP + Itaconate + CoA <=> ADP + Orthophosphate + Itaconyl-CoA (R02404, EC 6.2.1.5). Catalysed by succinyl-CoA synthetase alpha subunit: sucD2; succinyl-CoA synthetase beta subunit: sucC2.
* Glycerone phosphate <=> Methylglyoxal. Glycerone phosphate <=> Methylglyoxal + Orthophosphate (R01016, EC 4.2.3.3). Catalysed by methylglyoxal synthase: mgsA (MOTHE_c12560).
* D-Fructose 6-phosphate <=> D-Fructose 1,6-bisphosphate. Diphosphate + D-Fructose 6-phosphate <=> Orthophosphate + D-Fructose 1,6-bisphosphate (R00764, EC 2.7.1.90). Catalysed by ATP-dependent phosphofructokinase / diphosphate-dependent phosphofructokinase: pfkA11, pfkA12.
* GTP <=> Guanosine 3'-diphosphate 5'-triphosphate. ATP + GTP <=> AMP + Guanosine 3'-diphosphate 5'-triphosphate (R00429, EC 2.7.6.5). Catalysed by GTP diphosphokinase / guanosine-3',5'-bis(diphosphate) 3'-diphosphatase: relA (MOTHE_c16870).
* Guanosine 3'-diphosphate 5'-triphosphate <=> Guanosine 3',5'-bis(diphosphate). Guanosine 3'-diphosphate 5'-triphosphate + H2O <=> Guanosine 3',5'-bis(diphosphate) + Orthophosphate (R03409, EC 3.6.1.11, 3.6.1.40). Catalysed by exopolyphosphatase / guanosine-5'-triphosphate,3'-diphosphate pyrophosphatase: gppA (MOTHE_c00970).
* Guanosine 3',5'-bis(diphosphate) <=> GDP. Guanosine 3',5'-bis(diphosphate) + H2O <=> GDP + Diphosphate (R00336, EC 3.1.7.2). Catalysed by GTP diphosphokinase / guanosine-3',5'-bis(diphosphate) 3'-diphosphatase: relA.
* GDP <=> GTP. GTP + Pyruvate <=> GDP + Phosphoenolpyruvate (R00430, EC 2.7.1.40). Catalysed by pyruvate kinase: pyk.
* Guanine <=> GMP. GMP + Diphosphate <=> Guanine + 5-Phospho-alpha-D-ribose 1-diphosphate (R01229, EC 2.4.2.22, 2.4.2.8). Catalysed by hypoxanthine phosphoribosyltransferase: hpt (MOTHE_c21600); xanthine phosphoribosyltransferase: xpt (MOTHE_c06600).
* Xanthine <=> Xanthosine 5'-phosphate. Xanthosine 5'-phosphate + Diphosphate <=> Xanthine + 5-Phospho-alpha-D-ribose 1-diphosphate (R02142, EC 2.4.2.22, 2.4.2.8). Catalysed by hypoxanthine phosphoribosyltransferase: hpt; xanthine phosphoribosyltransferase: xpt.
* Xanthosine 5'-phosphate <=> Xanthosine. Xanthosine 5'-phosphate + H2O <=> Xanthosine + Orthophosphate (R02719, EC 3.1.3.5). Catalysed by 5'/3'-nucleotidase: surE.
* dGTP <=> dGMP. dGTP + H2O <=> dGMP + Diphosphate (R01855, EC 3.6.1.-). Catalysed by XTP/dITP diphosphohydrolase: rdgB (MOTHE_c04600).
* dGTP <=> Deoxyguanosine. dGTP + H2O <=> Deoxyguanosine + Triphosphate (R01856, EC 3.1.5.1). Catalysed by dGTPase: dgt (MOTHE_c05720).
* Deoxyguanosine <=> dGMP. dGMP + H2O <=> Deoxyguanosine + Orthophosphate (R01968, EC 3.1.3.5). Catalysed by 5'/3'-nucleotidase: surE.
* GTP <=> dGTP. GTP + Formate <=> dGTP + CO2 + H2O (R11633, EC 1.1.98.6). Catalysed by ribonucleoside-triphosphate reductase (formate): nrdD (MOTHE_c14390).
* Folinic acid <=> 5,10-Methenyltetrahydrofolate. ATP + Folinic acid + H+ <=> ADP + Orthophosphate + 5,10-Methenyltetrahydrofolate (R02301, EC 6.3.3.2). Catalysed by 5-formyltetrahydrofolate cyclo-ligase: MOTHE_c21950.
* Tetrahydrofolate <=> 10-Formyltetrahydrofolate. L-Methionyl-tRNA + 10-Formyltetrahydrofolate <=> Tetrahydrofolate + N-Formylmethionyl-tRNA (R03940, EC 2.1.2.9). Catalysed by methionyl-tRNA formyltransferase: fmt (MOTHE_c08490).
* Tetrahydrofolate <=> 5,10-Methenyltetrahydrofolate. 5'-Phosphoribosylglycinamide + 5,10-Methenyltetrahydrofolate + H2O <=> 5'-Phosphoribosyl-N-formylglycinamide + Tetrahydrofolate (R04326, EC 2.1.2.2). Catalysed by phosphoribosylglycinamide formyltransferase 1: purN.
* L-Methionine <=> Methanethiol. O-Acetyl-L-homoserine + Methanethiol <=> L-Methionine + Acetate (R00651, EC 2.5.1.49). Catalysed by O-acetylhomoserine (thiol)-lyase: mdeA2 (MOTHE_c12930).
* Hydrogen sulfide <=> Thiosulfate. Thiosulfate + Menaquinol <=> Sulfite + Hydrogen sulfide + Menaquinone (R10149, EC 1.8.5.5). Catalysed by thiosulfate reductase / polysulfide reductase chain A: psrA (MOTHE_c03860).
* P1,P4-Bis(5'-adenosyl)tetraphosphate <=> ADP. P1,P4-Bis(5'-adenosyl)tetraphosphate + H2O <=> 2 ADP (R00125, EC 3.6.1.41). Catalysed by bis(5'-nucleosyl)-tetraphosphatase (symmetrical): MOTHE_c05130.
* Adenosine <=> Adenine. Adenosine + Orthophosphate <=> Adenine + alpha-D-Ribose 1-phosphate (R01561, EC 2.4.2.1). Catalysed by purine-nucleoside/S-methyl-5'-thioadenosine phosphorylase / adenosine deaminase: MOTHE_c08020.
* dATP <=> dADP. dATP + Pyruvate <=> dADP + Phosphoenolpyruvate (R01138, EC 2.7.1.40). Catalysed by pyruvate kinase: pyk.
* dADP <=> dAMP. ATP + dAMP <=> ADP + dADP (R01547, EC 2.7.4.3). Catalysed by adenylate kinase: adk.
* dAMP <=> Deoxyadenosine. dAMP + H2O <=> Deoxyadenosine + Orthophosphate (R02088, EC 3.1.3.5). Catalysed by 5'/3'-nucleotidase: surE.
* ATP <=> dATP. ATP + Formate <=> dATP + CO2 + H2O (R11634, EC 1.1.98.6). Catalysed by ribonucleoside-triphosphate reductase (formate): nrdD.
* Sulfite <=> Hydrogen sulfide. Sulfite + 3 NADH + 3 H+ <=> Hydrogen sulfide + 3 NAD+ + 3 H2O (R10146). Catalysed by anaerobic sulfite reductase subunit C: asrC1; anaerobic sulfite reductase subunit A: asrA2; anaerobic sulfite reductase subunit B: asrB2.
* Dimethyl sulfide <=> Dimethyl sulfoxide. Dimethyl sulfide + Menaquinone + H2O <=> Dimethyl sulfoxide + Menaquinol (R09501, EC 1.8.5.3). Catalysed by dimethyl sulfoxide reductase iron-sulfur subunit: ttrB2 (MOTHE_c19450); dimethyl sulfoxide reductase membrane subunit: MOTHE_c19440; anaerobic dimethyl sulfoxide reductase subunit A: pcrA2 (MOTHE_c19460).
* Cob(I)yrinate a,c diamide <=> Adenosyl cobyrinate a,c diamide. Cob(I)yrinate a,c diamide + ATP <=> Adenosyl cobyrinate a,c diamide + Triphosphate (R05220, EC 2.5.1.17). Catalysed by cob(I)alamin adenosyltransferase: cobO.
* Aminoimidazole ribotide <=> 5-Hydroxybenzimidazole. Aminoimidazole ribotide + S-Adenosyl-L-methionine + Reduced acceptor <=> 5-Hydroxybenzimidazole + 5'-Deoxyadenosine + L-Methionine + Formate + Ammonia + Orthophosphate + Acceptor (R11919, EC 4.1.99.23). Catalysed by 5-hydroxybenzimidazole synthase: thiC2 (MOTHE_c17310), thiC3 (MOTHE_c17320).
* 5-Hydroxybenzimidazole <=> 5-Methoxybenzimidazole. S-Adenosyl-L-methionine + 5-Hydroxybenzimidazole <=> S-Adenosyl-L-homocysteine + 5-Methoxybenzimidazole (R12854, EC 2.1.1.405). Catalysed by 5-hydroxybenzimidazole ribotide O-methyltransferase: tcmN (MOTHE_c17290).
* Hypoxanthine <=> Adenine. Adenine + H2O <=> Hypoxanthine + Ammonia (R01244, EC 3.5.4.2). Catalysed by adenine deaminase: adeC (MOTHE_c03990).
* IMP <=> Hypoxanthine. IMP + Diphosphate <=> Hypoxanthine + 5-Phospho-alpha-D-ribose 1-diphosphate (R01132, EC 2.4.2.8). Catalysed by hypoxanthine phosphoribosyltransferase: hpt.
* Dimethylallyl diphosphate <=> tRNA containing 6-isopentenyladenosine. Dimethylallyl diphosphate + tRNA adenine <=> Diphosphate + tRNA containing 6-isopentenyladenosine (R01122, EC 2.5.1.75). Catalysed by tRNA dimethylallyltransferase: miaA (MOTHE_c10760).
* 2-Oxobutanoate <=> Propanoyl-CoA. 2 Oxidized ferredoxin + 2-Oxobutanoate + CoA <=> 2 Reduced ferredoxin + Propanoyl-CoA + CO2 + 2 H+ (R01199, EC 1.2.7.1). Catalysed by pyruvate ferredoxin oxidoreductase alpha subunit: porA1, porA2; pyruvate ferredoxin oxidoreductase beta subunit: padI, porB1, porB2; pyruvate ferredoxin oxidoreductase delta subunit: porD1, porD3; pyruvate ferredoxin oxidoreductase gamma subunit: padE, porC2.
* D-Fructose 1-phosphate <=> Glycerone phosphate. D-Fructose 1-phosphate <=> Glycerone phosphate + D-Glyceraldehyde (R02568, EC 4.1.2.13). Catalysed by fructose 1,6-bisphosphate aldolase/phosphatase: MOTHE_c23350; fructose-bisphosphate aldolase, class II: fba.
* D-Fructose 1-phosphate <=> D-Fructose 1,6-bisphosphate. ATP + D-Fructose 1-phosphate <=> ADP + D-Fructose 1,6-bisphosphate (R13203, EC 2.7.1.56). Catalysed by 1-phosphofructokinase: lacC1 (MOTHE_c00110).
* D-Fructose <=> D-Fructose 1-phosphate. Protein N(pi)-phospho-L-histidine + D-Fructose <=> Protein histidine + D-Fructose 1-phosphate (R03232, EC 2.7.1.202). Catalysed by fructose PTS system EIIA component: fruA2 (MOTHE_c00130); fructose PTS system EIIBC or EIIC component: fruA1 (MOTHE_c00120).
* beta-D-Glucose <=> beta-D-Glucose 6-phosphate. ATP + beta-D-Glucose <=> ADP + beta-D-Glucose 6-phosphate (R01600, EC 2.7.1.2). Catalysed by glucokinase: glcK.
* CTP <=> CMP. CTP + H2O <=> CMP + Diphosphate (R00515, EC 3.6.1.-). Catalysed by nucleoside triphosphate pyrophosphatase: maf (MOTHE_c04830).
* CMP <=> Cytidine. CMP + H2O <=> Cytidine + Orthophosphate (R00511, EC 3.1.3.5). Catalysed by 5'/3'-nucleotidase: surE.
* Cytidine <=> Uridine. Cytidine + H2O <=> Uridine + Ammonia (R01878, EC 3.5.4.5). Catalysed by cytidine deaminase: cdd (MOTHE_c05480).
* Uracil <=> Cytosine. Cytosine + H2O <=> Uracil + Ammonia (R00974, EC 3.5.4.1). Catalysed by cytosine/creatinine deaminase: atzC (MOTHE_c03960).
* Cytidine <=> Cytosine. Cytidine + Orthophosphate <=> Cytosine + alpha-D-Ribose 1-phosphate (R02296, EC 2.4.2.2). Catalysed by pyrimidine-nucleoside phosphorylase: pdp.
* CDP <=> CMP. ATP + CMP <=> ADP + CDP (R00512, EC 2.7.4.25). Catalysed by CMP/dCMP kinase: cmk (MOTHE_c13160).
* dUDP <=> dUMP. ATP + dUMP <=> ADP + dUDP (R02098, EC 2.7.4.9). Catalysed by dTMP kinase: tmk.
* dUMP <=> dCMP. dCMP + H2O <=> dUMP + Ammonia (R01663, EC 3.5.4.12). Catalysed by dCMP deaminase: tadA (MOTHE_c24680).
* dUTP <=> UTP. UTP + Formate <=> dUTP + CO2 + H2O (R11635, EC 1.1.98.6). Catalysed by ribonucleoside-triphosphate reductase (formate): nrdD.
* CTP <=> dCTP. CTP + Formate <=> dCTP + CO2 + H2O (R11636, EC 1.1.98.6). Catalysed by ribonucleoside-triphosphate reductase (formate): nrdD.
* L-Serine <=> Dehydroalanine. L-Serine <=> Dehydroalanine + H2O (R00590, EC 4.3.1.17). Catalysed by L-serine dehydratase: sdhA, sdhB.
* L-Serine <=> 5,10-Methylenetetrahydromethanopterin. L-Serine + 5,6,7,8-Tetrahydromethanopterin <=> 5,10-Methylenetetrahydromethanopterin + Glycine + H2O (R09099, EC 2.1.2.1). Catalysed by glycine hydroxymethyltransferase: glyA.
* Uroporphyrinogen I <=> Coproporphyrinogen I. Uroporphyrinogen I <=> Coproporphyrinogen I + 4 CO2 (R04972, EC 4.1.1.37). Catalysed by uroporphyrinogen decarboxylase: hemE5.
* Hydroxyproline <=> L-1-Pyrroline-3-hydroxy-5-carboxylate. Hydroxyproline + NAD+ <=> L-1-Pyrroline-3-hydroxy-5-carboxylate + NADH + H+ (R03291, EC 1.5.1.2). Catalysed by pyrroline-5-carboxylate reductase: proC.
* Hydroxyproline <=> L-1-Pyrroline-3-hydroxy-5-carboxylate. Hydroxyproline + NADP+ <=> L-1-Pyrroline-3-hydroxy-5-carboxylate + NADPH + H+ (R03293, EC 1.5.1.2). Catalysed by pyrroline-5-carboxylate reductase: proC.
* alpha-D-Ribose 1-phosphate <=> D-Ribose 5-phosphate (R01057, EC 5.4.2.7). Catalysed by phosphopentomutase: deoB (MOTHE_c14900).
* UMP <=> UTP. UTP + H2O <=> UMP + Diphosphate (R00662, EC 3.6.1.-). Catalysed by nucleoside triphosphate pyrophosphatase: maf.
* UMP <=> Uridine. UMP + H2O <=> Uridine + Orthophosphate (R00963, EC 3.1.3.5). Catalysed by 5'/3'-nucleotidase: surE.
* UMP <=> Uracil. UMP + Diphosphate <=> Uracil + 5-Phospho-alpha-D-ribose 1-diphosphate (R00966, EC 2.4.2.9). Catalysed by pyrimidine operon attenuation protein / uracil phosphoribosyltransferase: pyrR (MOTHE_c08240).
* Thiamin diphosphate <=> Thiamin monophosphate. Thiamin diphosphate + H2O <=> Thiamin monophosphate + Orthophosphate (R00615, EC 3.6.1.-). Catalysed by ribosome biogenesis GTPase / thiamine phosphate phosphatase: rsgA.
* Thiamin diphosphate <=> Thiamin triphosphate. Thiamin diphosphate + ADP <=> Thiamin triphosphate + AMP (R11319, EC 2.7.4.3). Catalysed by adenylate kinase: adk.
